Bile acid metabolism in Enterococcus faecium E1630
Subsystem of AGORA2 Enterococcus faecium E1630, a genome-scale metabolic model of Enterococcus faecium E1630, version 2.01. It holds 4 reactions and 1 gene.

1. Glycochenodeoxycholate hydrolysis by bile salt hydrolase (EC 3.5.1.24)
   glycochenodeoxycholate + H2O => chenodeoxycholate + Glycine + H+  (extracellular space)
   Genes: 1138909.3.312.peg

2. Glycocholate hydrolysis by bile salt hydrolase (EC 3.5.1.24)
   glycocholate + H2O => Cholate + Glycine + H+  (extracellular space)
   Genes: 1138909.3.312.peg

3. Taurochenodeoxycholate hydrolysis by bile salt hydrolase (EC 3.5.1.24, EC 3.5.1.74)
   H2O + taurochenodeoxycholate => chenodeoxycholate + H+ + Taurine  (extracellular space)
   Genes: 1138909.3.312.peg

4. Taurocholate hydrolysis by bile salt hydrolase (EC 3.5.1.24)
   H2O + taurocholate => Cholate + H+ + Taurine  (extracellular space)
   Genes: 1138909.3.312.peg